Mada106 (Talon-Jost/SynCom): reductive glycine pathway of autotrophic CO2 fixation
Organism: an organism or community that the file does not name
6 reactions and 3 genes.

1. Acetate:CoA ligase (AMP-forming), EC 6.2.1.1
   ATP + CoA + Acetate → PPi + H+ + AMP + Acetyl-CoA  (cytosol)
   Genes: gnl_DSMZ_unitig_0_quiver_consensus_2694344_2696239
   KEGG R00235; MetaNetX MNXR95413

2. ATP:acetate adenylyltransferase, EC 6.2.1.1
   ATP + Acetate → PPi + Acetyl adenylate  (cytosol)
   Genes: gnl_DSMZ_unitig_0_quiver_consensus_2694344_2696239
   KEGG R00316; MetaNetX MNXR105307

3. acetyl adenylate:CoA acetyltransferase, EC 6.2.1.1
   CoA + Acetyl adenylate → H+ + AMP + Acetyl-CoA  (cytosol)
   Genes: gnl_DSMZ_unitig_0_quiver_consensus_2694344_2696239
   KEGG R00236; MetaNetX MNXR105304

4. Formate:tetrahydrofolate ligase (ADP-forming), EC 6.3.4.3
   ATP + Formate + Tetrahydrofolate → Phosphate + ADP + 10-Formyltetrahydrofolate  (cytosol)
   KEGG R00943; MetaNetX MNXR99672

5. 5,10-Methenyltetrahydrofolate 5-hydrolase(decyclizing), EC 3.5.4.9
   H2O + 5-10-Methenyltetrahydrofolate ⇌ H+ + 10-Formyltetrahydrofolate  (cytosol)
   Genes: gnl_DSMZ_unitig_0_quiver_consensus_2416549_2415719
   KEGG R01655; MetaNetX MNXR101748

6. 5,10-methylenetetrahydrofolate:NADP+ oxidoreductase, EC 1.5.1.5
   NADP + 5-10-Methylenetetrahydrofolate ⇌ NADPH + 5-10-Methenyltetrahydrofolate  (cytosol)
   Genes: gnl_DSMZ_unitig_0_quiver_consensus_2416555_2415722
   KEGG R01220; MetaNetX MNXR101749

Genes: gnl_DSMZ_unitig_0_quiver_consensus_2694344_2696239, gnl_DSMZ_unitig_0_quiver_consensus_2416555_2415722, gnl_DSMZ_unitig_0_quiver_consensus_2416549_2415719